Reactions with no subsystem in Gardnerella vaginalis
Subsystem of 2702.501 (emmamglass/bacterialvaginosis_interactions), a genome-scale metabolic model of Gardnerella vaginalis. It holds 95 reactions and 38 genes.
The model names genes by KEGG entries, such as gva:HMPREF0424_1043. These are probably homologs, not this organism's own genes.

1. (S)-2-Aceto-2-hydroxybutanoate pyruvate-lyase (carboxylating) (rxn31792_c), EC 2.2.1.6
   2-Oxobutyrate + 2-Hydroxyethyl-ThPP <=> 2-Aceto-2-hydroxybutanoate + TPP  (cytosol)
   Genes: gva:HMPREF0424_1043

2. (S)-2-Acetolactate pyruvate-lyase (carboxylating) (rxn34626_c), EC 2.2.1.6
   2-Hydroxyethyl-ThPP + Pyruvate <=> TPP + (2S)-2-hydroxy-2-methyl-3-oxobutanoate  (cytosol)
   Genes: gva:HMPREF0424_1043

3. 2-Acetolactate pyruvate-lyase (carboxylating) (rxn33391_c), EC 2.2.1.6
   Pyruvate + 2-Hydroxyethyl-ThPP <=> TPP + ALCTT  (cytosol)
   Genes: gva:HMPREF0424_1043

4. Pled (rxn26310_c), EC 2.7.7.65
   2 GTP <=> cdiGMP + 2 PPi + 2 H+  (cytosol)
   Genes: nap:C3L23_05350 or scl:sce8626 or pcay:FRD00_28285 or mbu:Mbur_1899 or gba:J421_2715

5. biotin carboxylase (rxn34708_c), EC 6.3.4.14
   H2CO3 + ATP + Holo-[carboxylase] <=> Carboxybiotin-carboxyl-carrier protein + ADP + Phosphate + H+  (cytosol)
   Genes: gva:HMPREF0424_1199

6. ATP:adenylylsulfate 3'-phosphotransferase (rxn03372_c), EC 2.7.1.25
   Adenylylselenate + ATP <=> 3'-Phosphoadenylylselenate + ADP + H+  (cytosol)
   Genes: pmob:HG718_01310 or abq:ABAZ39_06030 or rpd:RPD_1153 or gak:X907_0578

7. ATP:N-acetyl-D-glucosamine 1-phosphotransferase (rxn15882_c), EC 2.7.1.162
   ATP + N-Acetyl-beta-D-glucosamine <=> 2-acetamido-2-deoxy-1-O-phosphonato-alpha-D-glucopyranose + ADP + H+  (cytosol)
   Genes: mro:MROS_1678

8. Glucose 6-Phosphate Dehydrogenase (G6P-A) (rxn35355_c), EC 1.1.1.49
   NADP + 6-O-phosphonato-alpha-D-glucopyranose <=> NADPH + H+ + 6-phospho-D-glucono-1-5-lactone  (cytosol)
   Genes: gva:HMPREF0424_0185

9. Fructokinase (rxn33497_c), EC 2.7.1.1, 2.7.1.4
   ATP + D-Fructose <=> ADP + H+ + D-fructose-6-phosphate  (cytosol)
   Genes: gva:HMPREF0424_0462

10. O3-Acetyl-L-serine acetate-lyase (adding hydrogen sulfide) (rxn33241_c), EC 2.5.1.47, 2.5.1.49
   H2S2O3 + O-Acetyl-L-serine + trdrd <=> Acetate + H+ + Sulfite + L-Cysteine + trdox  (cytosol)
   Genes: pfla:Pflav_073950 or gva:HMPREF0424_0549

11. Citrate Oxaloacetate-Lyase (Forming Acetate From The Pro-S Carboxymethyl Group Of Citrate) (rxn00265_c), EC 4.1.3.6
   Citrate <=> Acetate + Oxaloacetate  (cytosol)

12. Amp,Sulfite:Thioredoxin-Disulfide Oxidoreductase(Adenosine-5'-Phosphosulfate-Forming) (rxn05256_c), EC 1.8.4.10
   APS + trdrd <=> AMP + H+ + Sulfite + trdox  (cytosol)

13. Hydrogen Sulfide Nadp Oxidoreductase (rxn31408_c)
   3 H2O + NADP + H2S <=> NADPH + 5 H+ + Sulfite  (cytosol)

14. Protein biosynthesis (protein_rxn)
   0.5 L-Alanine + 0.25 L-Arginine + 0.5 L-Asparagine + 0.5 L-Aspartate + 0.05 L-Cysteine + 0.25 L-Glutamine + 0.5 L-Glutamate + 0.5 Glycine + 0.05 L-Histidine + 0.5 L-Isoleucine + 0.5 L-Leucine + 0.5 L-Lysine + 0.25 L-Methionine + 0.5 L-Phenylalanine + 0.25 L-Proline + 0.5 L-Serine + 0.5 L-Threonine + 0.05 L-Tryptophan + 0.25 L-Tyrosine + 0.5 L-Valine + H2O + 20 ATP => Protein biosynthesis + 20 ADP + 20 Phosphate  (cytosol)

15. Biomass Reaction (biomass_GmPos)
   0.4 Protein biosynthesis + 0.15 RNA transcription + 0.05 DNA replication + 0.05 Lipid + 0.2 Cell Wall polymer + 0.2 Cofactor Pool + 20 H2O + 20 ATP => Biomass + 20 ADP + 20 Phosphate  (cytosol)

16. R05617_c (rxn31476_c)
   14 Farnesylfarnesylgeraniol + 37 1-4-Dihydroxy-2-naphthoate <=> 47 2dmmq7 + 27 CO2 + 14 PPi + 135 H+  (cytosol)
   Genes: gva:HMPREF0424_0615

17. Os03g0599800 protein (rxn21936_c), EC 5.4.99.30
   UDP-L-arabinofuranose <=> UDP-L-arabinose  (cytosol)
   Genes: gva:HMPREF0424_1179 or lacy:A4V08_23345

18. Alpha-Amylase, Amy3, Putative / 1,4-Alpha-D-Glucan Glucanohydrolase, Putative (rxn31228_c), EC 3.2.1.1
   Starch <=> Dextrin  (cytosol)
   Genes: gva:HMPREF0424_1294 or gva:HMPREF0424_0609

19. Monocarboxylic acid amide amidohydrolase (rxn06522_c), EC 3.5.1.4
   Monocarboxylic acid amide + H2O <=> Carboxylic acid + NH3  (cytosol)
   Genes: lagg:B0E33_10030 or vei:Veis_0353

20. Cyanoglycoside glucohydrolase (rxn32425_c), EC 3.2.1.21
   Cyanoglycoside + H2O <=> Cyanohydrin + D-Glucose  (cytosol)
   Genes: noa:BKM31_32915

21. B-Galactosidase (rxn29965_c), EC 3.2.1.108, 3.2.1.23
   Galactose + D-Glucose => LACT + H2O  (cytosol)
   Genes: bbf:BBB_0459 or bbp:BBPR_0482

22. tRNA-guanine:queuine tRNA-ribosyltransferase (rxn06485_c), EC 2.4.2.29
   Base Q + tRNA guanine <=> tRNA queuine + Guanine  (cytosol)
   Genes: gva:HMPREF0424_1343

23. N-Acetylmuramoyl-Ala amidohydrolase (rxn02875_c), EC 3.5.1.28
   N-Acetylmuramoyl-Ala + H2O <=> N-Acetyl-D-muramoate + L-Alanine  (cytosol)
   Genes: aur:HMPREF9243_1865 or lagl:BEN83_03485 or cth:Cthe_0605

24. aminopeptidase (ala-gln) (rxn30241_c)
   L-ala-L-gln + H2O <=> L-Alanine + L-Glutamine  (cytosol)

25. aminopeptidase (ala-his) (rxn30239_c)
   L-ala-L-his + H2O <=> L-Histidine + L-Alanine  (cytosol)

26. aminopeptidase (met-ala) (rxn30247_c)
   L-met-L-ala + H2O <=> L-Alanine + L-Methionine  (cytosol)

27. aminopeptidase (ala-leu) (rxn30240_c)
   L-ala-L-leu + H2O <=> L-Alanine + L-Leucine  (cytosol)

28. para-aminobenzoate synthetase component II (rxn11258_c)
   L-Glutamine + Chorismate => ABEE + Pyruvate + L-Glutamate + H+  (cytosol)

29. Pyruvate Oxidase (2) (rxn10878_c)
   H2O + 1.5 O2 + Phosphate + Pyruvate + H+ <=> CO2 + 2 H2O2 + Acetylphosphate  (cytosol)

30. Cofactor Pool (cofactor_rxn)
   0.005 BIOT + 0.005 PAN + 0.005 Pyridoxol + 0.005 Folate + 0.005 Nicotinamide + 0.005 ABEE + 0.005 Riboflavin + 0.005 Thiamin + 0.005 Co2+ + 0.005 Mn2+ + 0.005 Mg + 0.005 Na+ + 0.005 Ca2+ + 0.005 Fe2+ + 0.005 K+ + 0.005 Cl- + 0.005 Acetyl-CoA + 0.0005 CoA + 0.0005 FAD + 0.005 NAD + 0.005 NADH + 0.005 NADP + 0.005 NADPH + 0.005 ATP + 0.005 ADP + 0.5 Phosphate + 0.005 PPi + 0.005 GTP + 0.005 GDP => Cofactor Pool  (cytosol)

31. Udp-Glucose:1,2-Diacyl-3-O-(Alpha-D-Glucopyranosyl)-Sn-Glycerol (1->2) Glucosyltransferase (rxn06869_c), EC 2.4.1.208
   1,2-Diacyl-3-O-(alpha-D-glucopyranosyl)-sn-glycerol + UDP-glucose <=> Glcalpha1->2Glcalpha1->3acyl2Gro + UDP  (cytosol)
   Genes: lbw:C3V36_09145

32. Atp:L-Selenomethione S-Adenosyltransferase (rxn03264_c), EC 2.5.1.6
   H2O + ATP + Selenomethionine <=> Se-Adenosylselenomethionine + Phosphate + PPi + H+  (cytosol)
   Genes: gva:HMPREF0424_0913

33. precorrin-6Y C5,15-methyltransferase (decarboxylating) (rxn04051_c), EC 2.1.1.132
   Cobalt-precorrin 6B + 2 S-Adenosyl-L-methionine <=> Cobalt-precorrin 8 + CO2 + 2 S-Adenosyl-homocysteine + H+  (cytosol)
   Genes: lmh:LMHCC_1455

34. dTDPglucose 4-epimerase (rxn32605_c), EC 5.1.3.2
   dTDPglucose <=> dTDP-galactose  (cytosol)
   Genes: gva:HMPREF0424_1119

35. CTP:tRNA cytidylyltransferase (rxn16221_c), EC 2.7.7.72
   tRNA with a 3' cytidine + CTP <=> tRNA with a 3' CC + PPi + H+  (cytosol)
   Genes: chu:CHU_2535

36. ATP:tRNA adenylyltransferase (rxn16223_c), EC 2.7.7.72
   tRNA with a 3' CC + ATP <=> tRNA with a 3' CCA end + PPi + H+  (cytosol)
   Genes: chu:CHU_2535

37. Protoporphyrinogen oxidase (rxn28460_c), EC 1.3.3.4
   3 O2 + 6 H+ + ProtoporphyrinogenIX <=> 6 H2O + Protoporphyrin  (cytosol)

38. protoporphyrinogen oxidase anaerobic (rxn13893_c)
   ProtoporphyrinogenIX <=> 6 H+ + Protoporphyrin  (cytosol)

39. Sodium Pump (rxn18910_c), EC 3.6.3.9, 7.2.2.l
   H2O [extracellular] + 2 K+ [extracellular] + 3 Na+ [extracellular] + ATP [cytosol] <=> 2 K+ [cytosol] + 3 Na+ [cytosol] + ADP [cytosol] + Phosphate [cytosol] + H+ [cytosol]

40. Aldehyde Dehydrogenase [Nad(P)+] (rxn36497_c), EC 1.2.1.3, 1.2.1.5
   octanoate + NADH => alpha-Tolualdehyde + H2O + NAD + 6 H+  (cytosol)

41. Myristicoyl-CoA desaturase (n-C14:0CoA -> n-C14:1CoA) (rxn09460_c)
   NADPH + O2 + 2 H+ + Myristoyl-CoA <=> Tetradecenoyl-CoA + 2 H2O + NADP  (cytosol)

42. Fatty acid oxidation (double bond on odd num. carbon), peroxisomal (rxn09471_c)
   6 H2O + 6 NAD + 5 O2 + 6 CoA + Tetradecenoyl-CoA <=> 6 NADH + 7 Acetyl-CoA + 5 H2O2 + 7 H+  (cytosol)

43. Threonine dehydrogenase (rxn13847_c)
   Acetyl-CoA + Glycine + H2 => CoA + L-Threonine  (cytosol)

44. fatty acid oxidation (tetradecansoyl-CoA), peroxisomal (rxn09463_c)
   Lignoceroyl-CoA + 3 H2O + 3 NAD + 3 O2 + 3 CoA <=> 3 NADH + 3 Acetyl-CoA + 3 H2O2 + 3 H+ + strcoa  (cytosol)

45. stearoyl-1-acylglycerol-3-phosphate O-acyltransferase (rxn10213_c), EC 2.3.1.51
   strcoa + 1-octadecanoyl-sn-glycerol 3-phosphate + H+ <=> 1,2-dioctadecanoyl-sn-glycerol 3-phosphate + CoA  (cytosol)

46. cardiolipin hydrolase (periplasm, n-C18:0) (rxn08224_c)
   cardiolipin tetraoctadecanoyl + H2O <=> 1,2-dioctadecanoyl-sn-glycerol 3-phosphate + Phosphatidylglycerol dioctadecanoyl  (cytosol)

47. Lipid composition (lipid_rxn)
   0.005 Phosphatidylglycerophosphate dihexadecanoyl + 0.005 Phosphatidylglycerol dioctadecanoyl + 0.005 Diglucosyl-1,2 dipalmitoylglycerol + 0.005 Monoglucosyl-1,2 dipalmitoylglycerol + 0.005 Phosphatidylglycerophosphate ditetradecanoyl + 0.005 Diglucosyl-1,2 dimyristoylglycerol + 0.005 Monoglucosyl-1,2 dimyristoylglycerol => Lipid  (cytosol)

48. cardiolipin synthase (periplasmic, n-C18:0) (rxn08231_c)
   2 Phosphatidylglycerol dioctadecanoyl <=> Glycerol + cardiolipin tetraoctadecanoyl  (cytosol)

49. rxn41598_c, EC 1.18.6.2
   N2 + 12 Reduced-ferredoxins + 40 H2O + 40 ATP <=> 3 H2 + 12 Oxidized-ferredoxins + 40 ADP + 40 Phosphate + 2 NH3 + 26 H+  (cytosol)

50. nitrogenase (rxn10580_c)
   8 ferredoxin (reduced) 2[4Fe-4S] + 32 H2O + 32 ATP + N2 <=> 8 ferredoxin (oxidized) 2[4Fe-4S] + 32 ADP + 32 Phosphate + 2 NH3 + 22 H+ + H2  (cytosol)

51. indolepyruvate ferredoxin oxidoreductase (phenylpyvurate) (rxn10562_c)
   CoA + Phenylpyruvate + 2 ferredoxin (oxidized) 2[4Fe-4S] <=> CO2 + H+ + Phenylacetyl-CoA + 2 ferredoxin (reduced) 2[4Fe-4S]  (cytosol)

52. myristoyl-UDP-glucosyltransferase (monoglucosyl) (rxn10281_c)
   1,2-Diacyl-sn-glycerol ditetradecanoyl + UDP-glucose <=> UDP + Monoglucosyl-1,2 dimyristoylglycerol  (cytosol)

53. myristoyl-UDP-glucosyltransferase (diglucosyl) (rxn10272_c)
   Monoglucosyl-1,2 dimyristoylglycerol + UDP-glucose <=> Diglucosyl-1,2 dimyristoylglycerol + UDP  (cytosol)

54. Glycerol-3-Phosphate: Acyl-Coa Acyltransferase (16:0) (rxn10202_c), EC 2.3.1.15
   H+ + Glycerol-3-phosphate + Palmitoyl-CoA <=> CoA + 1-hexadecanoyl-sn-glycerol 3-phosphate  (cytosol)

55. palmitoyl-1-acylglycerol-3-phosphate O-acyltransferase (rxn10211_c), EC 2.3.1.51
   1-hexadecanoyl-sn-glycerol 3-phosphate + Palmitoyl-CoA <=> 1,2-dihexadecanoyl-sn-glycerol 3-phosphate + CoA  (cytosol)

56. diacylglycerol kinase (n-C16:0) (rxn34879_c), EC 2.7.1.107
   1,2-Diacyl-sn-glycerol dihexadecanoyl + ATP <=> ADP + 1,2-dihexadecanoyl-sn-glycerol 3-phosphate  (cytosol)

57. CDP-Diacylglycerol pyrophostatase (n-C16:0) (rxn08202_c), EC 3.6.1.26
   CDP-1,2-dihexadecanoylglycerol + H2O <=> CMP + H+ + 1,2-dihexadecanoyl-sn-glycerol 3-phosphate  (cytosol)

58. Peptidoglycan synthesis (peptidoglycan_rxn)
   Undecaprenyl-diphospho-N-acetylmuramoyl-(N-acetylglucosamine)-L-alanyl-gamma-D-glutamyl-L-lysyl-D-alanyl-D-alanine + Undecaprenyl-diphospho-N-acetylmuramoyl--N-acetylglucosamine-L-ala-D-glu-meso-2-6-diaminopimeloyl-D-ala-D-ala + 4 ATP + H2O => generic peptidoglycan (mass) + Bactoprenyl diphosphate + 0.5 D-Alanine + 4 ADP + 4 Phosphate  (cytosol)

59. UDP-N-acetylmuramoyl-L-alanyl-D-gamma-glutamyl-meso-2,6-diaminopimelate-D-alanine L,D-carboxypeptidase (rxn09359_c)
   UDP-N-acetylmuramoyl-L-alanyl-D-gamma-glutamyl-meso-2,6-diaminopimelate-D-alanine + H2O <=> D-Alanine + UDP-N-acetylmuramoyl-L-alanyl-D-gamma-glutamyl-meso-2-6-diaminopimelate  (cytosol)

60. undecaprenyl-diphosphate synthase (rxn30323_c)
   (E,E,E,E,E,E,E,Z,Z) Decaprenyl diphosphate + Isopentenyldiphosphate <=> PPi + H+ + Bactoprenyl diphosphate  (cytosol)

61. Gram positive cell wall biosynthesis (GmPos_cellwall)
   0.05 Teichoic acid + 1.5 generic peptidoglycan (mass) => Cell Wall polymer  (cytosol)

62. Ornithine Ketoacid Aminotransferase (rxn38906_c), EC 2.6.1.13
   Glyoxalate + Ornithine <=> Glycine + L-Glutamate5-semialdehyde  (cytosol)

63. RXN-5741 (rxn24110_c), EC 6.2.1.20, 6.2.1.47
   ATP + octanoate + ACP <=> PPi + AMP + H+ + Octanoyl-ACP  (cytosol)

64. Hydrogen selenide:NADP+ oxidoreductase (rxn06418_c), EC 1.8.1.2
   3 H2O + 3 NADPH + Selenide <=> 3 NADP + 10 H+ + Selenite  (cytosol)

65. Hydrogen-sulfide:ferredoxin oxidoreductase (rxn11987_c), EC 1.8.7.1
   3 H2O + Selenide + 6 Oxidizedferredoxin <=> 7 H+ + Selenite + 6 Reducedferredoxin  (cytosol)

66. 5',5'''-P-1,P-4-tetraphosphate phosphorylase (rxn12854_c)
   ADP + GTP + H+ <=> H2O + Phosphate + AppppA  (cytosol)

67. (E)-Octaprenyl-Diphosphate:Isopentenyl-Diphosphate Octaprenyltranstransferase (rxn05028_c), EC 2.5.1.-, 2.5.1.84, 2.5.1.85
   Isopentenyldiphosphate + Farnesylfarnesylgeraniol => Solanesyl diphosphate + PPi + H+  (cytosol)

68. OPPSYN-RXN (rxn38904_c), EC 2.5.1.-
   Isopentenyldiphosphate + Solanesyl diphosphate => PPi + H+ + (2E,6E,10E,14E,18E,22E,26E,30E,34E)-3,7,11,15,19,23,27,31,35,39-decamethyltetraconta-2,6,10,14,18,22,26,30,34,38-decaen-1-yl diphosphate  (cytosol)

69. undecaprenyl-diphosphate synthase (rxn30322_c)
   (2E,6E,10E,14E,18E,22E,26E,30E,34E)-3,7,11,15,19,23,27,31,35,39-decamethyltetraconta-2,6,10,14,18,22,26,30,34,38-decaen-1-yl diphosphate + Isopentenyldiphosphate => PPi + H+ + Bactoprenyl diphosphate  (cytosol)

70. Phosphatidylglycerol synthase (n-C14:0) (rxn09109_c), EC 2.7.8.5
   CDP-1,2-ditetradecanoylglycerol + Glycerol-3-phosphate <=> Phosphatidylglycerophosphate ditetradecanoyl + CMP  (cytosol)

71. DNA replication (dna_rxn)
   TTP + dATP + 0.5 dCTP + 0.5 dGTP + 4 ATP + H2O => DNA replication + 4 ADP + 4 Phosphate + PPi  (cytosol)

72. Pyridoxal 5'-Phosphate Synthase (Glutamine Hydrolyzing) (rxn23024_c), EC 4.3.3.6
   NH3 + ribose-5-phosphate + Glyceraldehyde3-phosphate => 4 H2O + Phosphate + Pyridoxal phosphate + H+  (cytosol)

73. Nicotinate Nucleotide Pyrophosphate Phosphoribosyltransferase Carboxylating (rxn31437_c)
   3 Quinolinate + H+ + 5 PRPP => 6 PPi + 13 CO + 3 Nicotinate ribonucleotide  (cytosol)

74. myristoyl-glycerol-3-phosphate O-acyltransferase (rxn10203_c), EC 2.3.1.15
   Glycerol-3-phosphate + Myristoyl-CoA <=> CoA + 1-tetradecanoyl-sn-glycerol 3-phosphate  (cytosol)

75. myristoyl-1-acylglycerol-3-phosphate O-acyltransferase (rxn10212_c), EC 2.3.1.51
   Myristoyl-CoA + 1-tetradecanoyl-sn-glycerol 3-phosphate + H+ <=> 1,2-ditetradecanoyl-sn-glycerol 3-phosphate + CoA  (cytosol)

76. CDP-Diacylglycerol pyrophostatase (n-C14:0) (rxn08200_c), EC 3.6.1.26
   CDP-1,2-ditetradecanoylglycerol + H2O <=> CMP + H+ + 1,2-ditetradecanoyl-sn-glycerol 3-phosphate  (cytosol)

77. diacylglycerol kinase (n-C14:0) (rxn08295_c), EC 2.7.1.107
   ATP + 1,2-Diacyl-sn-glycerol ditetradecanoyl <=> ADP + 1,2-ditetradecanoyl-sn-glycerol 3-phosphate  (cytosol)

78. Phosphatidylglycerol synthase (n-C16:0) (rxn09111_c), EC 2.7.8.5
   Glycerol-3-phosphate + CDP-1,2-dihexadecanoylglycerol <=> CMP + Phosphatidylglycerophosphate dihexadecanoyl  (cytosol)

79. aminopeptidase (pro-gly) (rxn08133_c), EC 3.4.11.2
   L-Prolinylglycine + H2O => Glycine + 2 H+ + L-Proline  (cytosol)

80. UTP:D-fructose-6-phosphate 1-phosphotransferase (rxn15065_c), EC 2.7.1.11
   UTP + 6-O-phosphonato-beta-D-fructofuranose <=> UDP + H+ + 1,6-di-O-phosphonato-beta-D-fructofuranose  (cytosol)

81. Utp-Monosaccharide-1-Phosphate Uridylyltransferase (rxn35670_c), EC 2.7.7.64
   UTP + N-Acetyl-D-glucosamine1-phosphate <=> UDP-N-acetyl-D-mannosamine + PPi  (cytosol)

82. Decaprenyl diphosphate synthase (rxn39069_c)
   7 Isopentenyldiphosphate + Farnesyldiphosphate <=> (E,E,E,E,E,E,E,Z,Z) Decaprenyl diphosphate + 7 PPi + 7 H+  (cytosol)

83. NAD kinase (dTTP) (rxn10060_c), EC 2.7.1.23
   NAD + TTP <=> NADP + H+ + dTDP  (cytosol)

84. fatty-acid--CoA ligase (n-C24:0), peroxisomal (rxn09446_c)
   ATP + CoA + tetracosanoate => Lignoceroyl-CoA + PPi + AMP + H+  (cytosol)

85. acyl carrier protein synthase, mitochondrial (rxn09532_c)
   H2O + CoA => Adenosine 3-5-bisphosphate + 2 H+ + Phosphopantetheine  (cytosol)

86. 3'(2'),5'-BISPHOSPHATE-NUCLEOTIDASE-RXN (rxn32810_c), EC 3.1.3.7
   H2O + Adenosine 3-5-bisphosphate => Phosphate + AMP  (cytosol)
   Genes: dal:Dalk_2742 or kst:KSMBR1_2007 or gva:HMPREF0424_0442

87. Biotin synthase (rxn12868_c)
   H2O + ATP + 2 NAD + H2S + Dethiobiotin => 2 NADH + PPi + AMP + 3 H+ + BIOT  (cytosol)

88. UDP-N-acetylmuramate:L-alanyl-gamma-D-glutamyl-meso-diaminopimelate-D-alanine ligase (rxn09360_c)
   L-alanine-D-glutamate-meso-2,6-diaminoheptanedioate-D-alanine + ATP + UDP-MurNAc <=> ADP + Phosphate + H+ + UDP-N-acetylmuramoyl-L-alanyl-D-gamma-glutamyl-meso-2,6-diaminopimelate-D-alanine  (cytosol)

89. Fructoselysine Kinase (rxn08532_c)
   ATP + fructoselysine <=> ADP + fructoselysine Phosphate  (cytosol)

90. Fructoselysine phosphate deglycase (rxn08530_c)
   fructoselysine Phosphate + H2O <=> L-Lysine + H+ + D-glucose-6-phosphate  (cytosol)

91. RNA transcription (rna_rxn)
   0.5 CTP + 0.5 UTP + 2 ATP + 0.5 GTP + H2O => RNA transcription + 2 ADP + 2 Phosphate + PPi  (cytosol)

92. Teichoic acid biosynthesis (teichoicacid_rxn)
   N-Acetyl-beta-D-mannosaminyl-1,4-N-acetyl-D- glucosaminyldiphosphoundecaprenol + CDPglycerol => CMP + Teichoic acid  (cytosol)

93. palmitoyl-UDP-glucosyltransferase (monoglucosyl) (rxn10280_c)
   UDP-glucose + 1,2-Diacyl-sn-glycerol dihexadecanoyl <=> UDP + Monoglucosyl-1,2 dipalmitoylglycerol  (cytosol)

94. palmitoyl-UDP-glucosyltransferase (diglucosyl) (rxn10271_c)
   UDP-glucose + Monoglucosyl-1,2 dipalmitoylglycerol <=> UDP + Diglucosyl-1,2 dipalmitoylglycerol  (cytosol)

95. rxn40643_c, EC 1.14.14.47
   4 O2 + 2 L-Arginine + 4 H+ + 3 Reduced-flavodoxins <=> 4 H2O + 2 Citrulline + 2 NO + 3 Oxidized-flavodoxins  (cytosol)

Genes: gva:HMPREF0424_1043, nap:C3L23_05350, scl:sce8626, pcay:FRD00_28285, mbu:Mbur_1899, gba:J421_2715, gva:HMPREF0424_1199, pmob:HG718_01310, abq:ABAZ39_06030, rpd:RPD_1153, gak:X907_0578, dal:Dalk_2742, kst:KSMBR1_2007, gva:HMPREF0424_0442, mro:MROS_1678, gva:HMPREF0424_0185, gva:HMPREF0424_0462, pfla:Pflav_073950, gva:HMPREF0424_0549, gva:HMPREF0424_0615, gva:HMPREF0424_1179, lacy:A4V08_23345, gva:HMPREF0424_1294, gva:HMPREF0424_0609, lagg:B0E33_10030, vei:Veis_0353, noa:BKM31_32915, gva:HMPREF0424_1343, aur:HMPREF9243_1865, lagl:BEN83_03485, cth:Cthe_0605, bbf:BBB_0459, bbp:BBPR_0482, lbw:C3V36_09145, gva:HMPREF0424_0913, lmh:LMHCC_1455, gva:HMPREF0424_1119, chu:CHU_2535